Fatty acid degradation - Neisseria mucosa ATCC 19696
KEGG pathway nmj00071
Organism: Neisseria mucosa ATCC 19696 (Prokaryotes > Bacteria > Betaproteobacteria > Neisseria)
The steps and any description are KEGG's general ones. This genome's genes are matched to them by orthology.
Class: Metabolism > Lipid metabolism

[Reactions]
Hexadecanoic acid <=> Palmitoyl-CoA. ATP + Hexadecanoic acid + CoA <=> AMP + Palmitoyl-CoA + Diphosphate (R01280, EC 6.2.1.3). Catalysed by long-chain-fatty-acid---CoA ligase: NM96_01850, NM96_06440.
Primary alcohol <=> Aldehyde. Primary alcohol + NAD+ <=> Aldehyde + NADH + H+ (R00623, EC 1.1.1.1). Catalysed by S-(hydroxymethyl)glutathione dehydrogenase / alcohol dehydrogenase: NM96_02780; acetaldehyde dehydrogenase / alcohol dehydrogenase: NM96_12620; alcohol dehydrogenase, propanol-preferring: NM96_00785.
Aldehyde <=> Fatty acid. Aldehyde + NAD+ + H2O <=> Fatty acid + NADH + H+ (R00631, EC 1.2.1.3). Catalysed by aldehyde dehydrogenase (NAD+): NM96_00780.

[Modules complete in this genome]
beta-Oxidation, acyl-CoA synthesis (M00086)
